Glycine, serine and threonine metabolism in an organism that the file does not name
Subsystem of Published model iCA1273, a genome-scale metabolic model of an organism that the file does not name. It holds 1 reaction and 1 gene.
The model file names no subsystems; reactions are grouped by the subsystem or pathway that their identifiers have in BiGG, VMH, KEGG or MetaCyc, so a group may be only a fragment of its pathway.

- Betaine aldehyde + H2O + NAD+ -> Glycine betaine + 2 H+ + Nicotinamide adenine dinucleotide reduced in the cytosol. betaine aldehyde dehydrogenase (EC 1.2.1.8), encoded by ECW_m0386.